Citrobacter sp. 30_2 (cgj-tang/MAMBO_MCMC_run): TETRAHYDROBIOPTERIN METABOLISM
Organism: Citrobacter sp.
4 reactions and 2 genes.
The model file names no subsystems; reactions are grouped by the subsystem or pathway that their identifiers have in BiGG, VMH, KEGG or MetaCyc, so a group may be only a fragment of its pathway.

1. GTP 7,8-8,9-dihydrolase Folate biosynthesis EC:3.5.4.16 (r0120)
   GTP + H2O => Formamidopyrimidine nucleoside triphosphate  (cytosol)
   Genes: 0000000.0.peg.597 [g650]

2. NADPH:6,7-dihydropteridine oxidoreductase Folate biosynthesis EC:1.5.1.34 (r0398)
   6,7-dihydrobiopterin + H+ + NADPH => NADP+ + 5,6,7,8-tetrahydrobiopterin  (cytosol)
   Genes: 0000000.0.peg.1220 [g395]

3. 2-Amino-4-hydroxy-6-(erythro-1,2,3-trihydroxypropyl) dihydropteridine triphosphate 7,8-8,9-dihydrolase Folate biosynthesis EC:3.5.4.16 (r0708)
   7,8-dihydroneopterin 3'-triphosphate(4-) + H2O => 2,5-Diamino-6-(5-triphosphoryl-3,4-trihydroxy-2-oxopentyl)- amino-4-oxopyrimidine  (cytosol)
   Genes: 0000000.0.peg.597 [g650]

4. GTP 7,8-8,9-dihydrolase Folate biosynthesis EC:3.5.4.16 (r0777)
   2,5-Diaminopyrimidine nucleoside triphosphate => 2,5-Diamino-6-(5-triphosphoryl-3,4-trihydroxy-2-oxopentyl)- amino-4-oxopyrimidine  (cytosol)
   Genes: 0000000.0.peg.597 [g650]

Genes: 0000000.0.peg.597, 0000000.0.peg.1220